# Methylglyoxal Degradation II (SMP0533172)

Organism: Dialister invisus DSM 15470
Category: Metabolite Pathway / Metabolic
Propagated by homology from SMP0002096

## Description
The most common pathway for methylglyoxal detoxification is the glyoxalase system, which is composed of two enzymes that together convert methylglyoxal to (R)-lactate in the presence of glutathione. However, in E. coli, a single enzyme, glyoxalase III, catalyzes this conversion in a single step without involvement of glutathione. Activity of glyoxalase III increases at the transition to stationary phase and expression is dependent on RpoS, suggesting that this pathway may be important during stationary phase. (EcoCyc)